Starch and sucrose metabolism in Aliivibrio salmonicida
Subsystem of Aliivibrio_salmonicida_A_A25_bc69_testmultiplegenomes (TheMEMOLab/SalmonMicrobialGenomeAtlas_SMGA), a genome-scale metabolic model of Aliivibrio salmonicida. It holds 12 reactions and 7 genes.

1. 1,4-beta-D-Glucan glucohydrolase (BGLA), EC 3.2.1.21, 3.2.1.74
   cellobiose + H2O => 2 D-glucose  (cytosol)
   Genes: Aliivibrio_salmonicida_A_A25_bc69__testmultiplegenomes.RAST.CDS.1681

2. Maltose phosphorylase (MLTP4)
   Maltose + phosphate <=> beta D-Glucose 1-phosphate + D-glucose  (cytosol)
   Genes: Aliivibrio_salmonicida_A_A25_bc69__testmultiplegenomes.RAST.CDS.4280

3. maltose O-acetyltransferase (MALTATr), EC 2.3.1.79
   Acetyl-CoA + Maltose <=> Acetyl-maltose + CoA  (cytosol)
   Genes: Aliivibrio_salmonicida_A_A25_bc69__testmultiplegenomes.RAST.CDS.1392

4. trehalose-6-phosphate hydrolase (TRE6PH), EC 3.2.1.122, 3.2.1.93
   H2O + alpha,alpha-Trehalose 6-phosphate => D-Glucose 6-phosphate + D-glucose  (cytosol)
   Genes: Aliivibrio_salmonicida_A_A25_bc69__testmultiplegenomes.RAST.CDS.3108

5. UDPglucose Pyrophosphohydrolase (UDPGP), EC 3.6.1.45, 3.6.1.8, 3.6.1.9
   H2O + UDPglucose => D-Glucose 1-phosphate + 2 H+ + UMP  (cytosol)
   Genes: Aliivibrio_salmonicida_A_A25_bc69__testmultiplegenomes.RAST.CDS.792

6. Maltodextrin phosphorylase (maltopentaose) (MLTP1), EC 2.4.1.1
   maltopentaose + phosphate <=> D-Glucose 1-phosphate + Maltotetraose  (cytosol)
   Genes: Aliivibrio_salmonicida_A_A25_bc69__testmultiplegenomes.RAST.CDS.4280

7. Maltodextrin phosphorylase (maltohexaose) (MLTP2), EC 2.4.1.1
   Maltohexaose + phosphate <=> D-Glucose 1-phosphate + maltopentaose  (cytosol)
   Genes: Aliivibrio_salmonicida_A_A25_bc69__testmultiplegenomes.RAST.CDS.4280

8. Amylomaltase (maltopentaose) (AMALT3), EC 2.4.1.25
   Maltose + maltopentaose => D-glucose + Maltohexaose  (cytosol)
   Genes: Aliivibrio_salmonicida_A_A25_bc69__testmultiplegenomes.RAST.CDS.4281 or Aliivibrio_salmonicida_A_A25_bc69__testmultiplegenomes.RAST.CDS.4282

9. Amylomaltase (maltohexaose) (AMALT4), EC 2.4.1.25
   Maltose + Maltohexaose => D-glucose + maltoheptaose  (cytosol)
   Genes: Aliivibrio_salmonicida_A_A25_bc69__testmultiplegenomes.RAST.CDS.4281 or Aliivibrio_salmonicida_A_A25_bc69__testmultiplegenomes.RAST.CDS.4282

10. Amylomaltase (maltotetraose) (AMALT2), EC 2.4.1.25
   Maltose + Maltotetraose => D-glucose + maltopentaose  (cytosol)
   Genes: Aliivibrio_salmonicida_A_A25_bc69__testmultiplegenomes.RAST.CDS.4282 or Aliivibrio_salmonicida_A_A25_bc69__testmultiplegenomes.RAST.CDS.4281

11. maltodextrin phosphorylase (MLTP5)
   Maltotetraose + phosphate => D-Glucose 1-phosphate + maltotriose  (cytosol)
   Genes: Aliivibrio_salmonicida_A_A25_bc69__testmultiplegenomes.RAST.CDS.4280

12. Amylomaltase (maltotriose) (AMALT1), EC 2.4.1.25
   Maltose + maltotriose => D-glucose + Maltotetraose  (cytosol)
   Genes: Aliivibrio_salmonicida_A_A25_bc69__testmultiplegenomes.RAST.CDS.4281 or Aliivibrio_salmonicida_A_A25_bc69__testmultiplegenomes.RAST.CDS.4282